D-Alanine metabolism in Leuconostoc mesenteroides subsp. mesenteroides (strain ATCC 8293 / NCDO 523)
Subsystem of Path2Models BMID000000141913, a genome-scale metabolic model of Leuconostoc mesenteroides subsp. mesenteroides (strain ATCC 8293 / NCDO 523). It holds 3 reactions and 4 genes.
The model assigns no subsystems; reactions are grouped by the KEGG pathway of their KEGG reaction, so a group may be only a fragment of its pathway. Arrows are two-way because the pipeline did not curate directions.

1. D-alanine:D-alanine ligase (ADP-forming), EC 6.3.2.4
   H(+) + D-alanyl-D-alanine + ADP + phosphate <=> 2 D-alanine zwitterion + ATP  (intracellular)
   Genes: LEUM_RS01275

2. alanine racemase, EC 5.1.1.1
   D-alanine zwitterion <=> L-alanine zwitterion  (intracellular)
   Genes: alr or alr or alr

3. D-Alanine:poly(ribitol phosphate) ligase (AMP-forming), EC 6.1.1.13
   H(+) + diphosphate(3-) + AMP + O-D-alanyl-poly(ribitol phosphate) <=> D-alanine zwitterion + poly(ribitol phosphate) + ATP  (intracellular)
   Genes: dltC or dltA